One subsystem of 794851.3 (emmamglass/PATHGENN), a genome-scale metabolic model of Helicobacter pylori Sat464: 19 reactions and 18 genes.
The model file names no subsystems; reactions are grouped by the subsystem or pathway that their identifiers have in BiGG, VMH, KEGG or MetaCyc, so a group may be only a fragment of its pathway.
Gene identifiers with a prefix, such as hps:HPSH_02525, appear to be sequence matches in KEGG and can belong to other species.

- Sedoheptulose7-phosphate <-> D-Glycero-D-manno-heptose7-phosphate in the cytosol. sedoheptulose 7-phosphate isomerase (EC 5.3.1.28), encoded by hps:HPSH_02525.
- ATP + D-Glycero-D-manno-heptose7-phosphate <-> ADP + H+ + D-Glycero-D-manno-heptose1-7-bisphosphate in the cytosol. D-glycero-D-manno-heptose 7-phosphate kinase (EC 2.7.1.167), encoded by hpt:HPSAT_02440.
- D-Glycero-D-manno-heptose1-7-bisphosphate + H2O <-> D-Glycero-D-manno-heptose1-phosphate + Phosphate in the cytosol. D-Glycero-Beta-D-Manno-Heptose 1,7-Bisphosphate 7-Phosphohydrolase (EC 3.1.3.82), encoded by hpt:HPSAT_02430.
- ATP + D-Glycero-D-manno-heptose1-phosphate -> PPi + ADP-D-glycero-D-manno-heptose in the cytosol. D-glycero-D-manno-hepose 1-phosphate adenyltransferase (EC 2.7.7.70), encoded by hpt:HPSAT_02440.
- ADP-D-glycero-D-manno-heptose <-> ADP-L-glycero-D-manno-heptose in the cytosol. ADP-D-glycero-D-manno-heptose 6-epimerase (EC 5.1.3.20), encoded by hpt:HPSAT_02435.
- Sedoheptulose7-phosphate <-> (5R)-5-[(1R)-1-hydroxy-2-(phosphonatooxy)ethyl]-alpha-D-lyxopyranose in the cytosol. D-glycero-alpha-D-manno-heptose 7-phosphate aldose-ketose-isomerase (EC 5.3.1.28), encoded by hps:HPSH_02525.
- D-Arabinose5-phosphate + H2O + Phosphoenolpyruvate -> 3-Deoxy-D-manno-octulosonate8-phosphate + Phosphate in the cytosol. 2-Dehydro-3-deoxy-D-octonate-8-phosphate (EC 2.5.1.55, 4.1.2.16), encoded by hpt:HPSAT_00015.
- H2O + 3-Deoxy-D-manno-octulosonate8-phosphate -> KDO + Phosphate in the cytosol. 3-Deoxy-Manno-Octulosonate-8-Phosphatase (EC 3.1.3.45), encoded by hpt:HPSAT_07695.
- CTP + KDO -> CMP-KDO + PPi + H+ in the cytosol. CTP:3-deoxy-D-manno-octulosonate cytidylyltransferase (EC 2.7.7.38), encoded by hpu:HPCU_01475.
- CMP-KDO + KDO-lipid IV(A) <-> kdo2-lipid iva + CMP + H+ in the cytosol. Cmp-3-Deoxy-D-Manno-Oct-2-Ulosonate:(Kdo)-Lipid Iva 3-Deoxy-D-Manno-Oct-2-Ulosonate Transferase (EC 2.4.99.13), encoded by hpt:HPSAT_04690 or aace:A0U92_05830 or hhl:Halha_2401.
- kdo2-lipid iva + Dodecanoyl-ACP <-> Lauroyl-KDO2-lipid IV(A) + ACP in the cytosol. LAUROYLACYLTRAN-RXN (EC 2.3.1.-, 2.3.1.241), encoded by hpt:HPSAT_01400.
- UDP-N-acetylglucosamine + H+ + HMA <-> UDP-3-O-(beta-hydroxymyristoyl)-N-acetylglucosamine + ACP in the cytosol. (R)-3-Hydroxytetradecanoly-[Acyl-Carrier-Protein]:Udp-N-Acetyl-Glucosamine 3-O-(3-Hydroxytetradecanoyl)Transferase (EC 2.3.1.129), encoded by hpu:HPCU_07025.
- H2O + UDP-3-O-(beta-hydroxymyristoyl)-N-acetylglucosamine <-> Acetate + UDP-3-O-(beta-hydroxymyristoyl)-D-glucosamine in the cytosol. LpxC deacetylase (EC 3.5.1.108), encoded by hpt:HPSAT_01985.
- UDP-2,3-bis(3-hydroxytetradecanoyl)glucosamine + ACP <-> UDP-3-O-(beta-hydroxymyristoyl)-D-glucosamine + HMA in the cytosol. (3R)-3-Hydroxymyristoyl-[Acyl-Carrier Protein]:Udp-3-O-[(3R)-3-Hydroxymyristoyl]-Alpha-D-Glucosamine N-Acetyltransferase (EC 2.3.1.191), encoded by hpt:HPSAT_00965.
- Lipid IV(A) + CMP-KDO <-> KDO-lipid IV(A) + CMP + H+ in the cytosol. Cmp-3-Deoxy-D-Manno-Oct-2-Ulosonate:Lipid Iva 3-Deoxy-D-Manno-Oct-2-Ulosonate Transferase (EC 2.4.99.12), encoded by hpt:HPSAT_04690 or aace:A0U92_05830 or hhl:Halha_2401.
- (5R)-5-[(1R)-1-hydroxy-2-(phosphonatooxy)ethyl]-1-O-phosphonato-alpha-D-lyxopyranose + H2O <-> 1-O-phosphonato-D-glycero-alpha-D-manno-heptopyranose + Phosphate in the cytosol. D-Glycero-Alpha-D-Manno-Heptose 1,7-Bisphosphate 7-Phosphohydrolase (EC 3.1.3.83), encoded by hpt:HPSAT_02430.
- H2O + UDP-2,3-bis(3-hydroxytetradecanoyl)glucosamine -> 2 H+ + UMP + Lipid X in the cytosol. Udp-2,3-Diacylglucosamine Pyrophosphatase (EC 3.6.1.54), encoded by hpt:HPSAT_05045.
- Lipid X + UDP-2,3-bis(3-hydroxytetradecanoyl)glucosamine <-> Lipid A disaccharide + UDP in the cytosol. Udp-2,3-Bis(3-Hydroxytetradecanoyl)Glucosamine:2,3-Bis-(3-Hydroxytetradecanoyl)-Alpha-D-Glucosaminyl-1-Phosphate 2,3-Bis(3-Hydroxytetradecanoyl)-Glucosaminyltransferase (EC 2.4.1.182), encoded by bacc:BRDCF_p905 or hpt:HPSAT_02395.
- ATP + Lipid A disaccharide <-> ADP + H+ + Lipid IV(A) in the cytosol. Lipid-A 4'-Kinase (EC 2.7.1.130), encoded by hpt:HPSAT_01640.

Genes: hps:HPSH_02525, hpu:HPCU_07025, hpt:HPSAT_01400, hpt:HPSAT_04690, aace:A0U92_05830, hhl:Halha_2401, hpt:HPSAT_02435, hpt:HPSAT_00965, hpt:HPSAT_00015, hpt:HPSAT_02430, hpt:HPSAT_01985, hpt:HPSAT_07695, bacc:BRDCF_p905, hpt:HPSAT_02395, hpt:HPSAT_05045, hpu:HPCU_01475, hpt:HPSAT_01640, hpt:HPSAT_02440

Subsystem: Lipopolysaccharide biosynthesis